One subsystem of blankName (saracardoso/Metabolic_Models), a genome-scale metabolic model of Homo sapiens: 10 reactions and 4 genes.

1. MAR03960, EC 1.15.1.1
   2 H+ + 2 O2- → H2O2 + O2  (cytosol)
   Genes: SOD3 or SOD2 or SOD1
   Evidence: PMID 17603022, 6240978, 7876265 Closed in the default model.

2. MAR03980, EC 1.11.1.6
   2 H2O2 → 2 H2O + O2  (cytosol)
   Genes: CAT
   Evidence: PMID 12054464, 1657986

3. MAR03982, EC 1.11.1.6
   2 H2O2 → 2 H2O + O2  (mitochondria)
   Genes: CAT
   Evidence: PMID 12054464, 1657986

4. MAR04767, EC 2.4.1.95
   bilirubin + bilirubin-bisglucuronoside → 2 bilirubin-monoglucuronoside  (endoplasmic reticulum)

5. MAR06608
   hydroxide → hydroxyl radical  (cytosol) Closed in the default model.

6. MAR08409, EC 1.15.1.1
   2 H+ + 2 O2- → H2O2 + O2  (extracellular)
   Genes: SOD3 Closed in the default model.

7. MAR08410, EC 1.15.1.1
   2 H+ + 2 O2- → H2O2 + O2  (mitochondria)
   Genes: SOD2

8. MAR08413, EC 1.15.1.1
   2 H+ + 2 O2- → H2O2 + O2  (nucleus)
   Genes: SOD1

9. MAR08415, EC 1.15.1.1
   2 H+ + 2 O2- → H2O2 + O2  (peroxisome)
   Genes: SOD1

10. Catalase
   2 H2O2 → 2 H2O + O2  (endoplasmic reticulum)

Subsystem: ROS detoxification